One subsystem of Andres (Talon-Jost/SynCom), a genome-scale metabolic model of an organism or community that the file does not name: 5 reactions and 3 genes.

reaction | equation | compartment | EC | gene rule | PMID
D-mannose-6-phosphate aldose-ketose-isomerase | D-mannose-6-phosphate <=> D-fructose-6-phosphate | cytosol | 5.3.1.8 | gnl_DSMZ_unitig_0_quiver_consensus_1151562_1150114 or gnl_DSMZ_unitig_0_quiver_consensus_4852841_4854304 | -
mannitol:NAD+ 1-oxidoreductase | NAD + D-Mannitol <=> H+ + NADH + D-Mannose | cytosol | 1.1.1.255 | gnl_DSMZ_unitig_0_quiver_consensus_1986996_1985965 | -
D-mannose-6-phosphate aldose-ketose-isomerase | D-mannose-6-phosphate <=> 6-O-phosphonato-beta-D-fructofuranose | cytosol | 5.3.1.8 | gnl_DSMZ_unitig_0_quiver_consensus_1151562_1150114 or gnl_DSMZ_unitig_0_quiver_consensus_4852841_4854304 | -
mannitol:NAD+ 1-oxidoreductase | NAD + D-Mannitol <=> H+ + NADH + ALPHA-D-MANNOSE | cytosol | 1.1.1.255 | gnl_DSMZ_unitig_0_quiver_consensus_1986996_1985965 | -
mannitol:NAD+ 1-oxidoreductase | NAD + D-Mannitol <=> H+ + NADH + beta-D-Mannose | cytosol | 1.1.1.255 | gnl_DSMZ_unitig_0_quiver_consensus_1986996_1985965 | -

Subsystem: mannitol degradation II